Reactions with no subsystem in Staphylococcus pseudintermedius
Subsystem of 283734.2283 (emmamglass/PATHGENN), a genome-scale metabolic model of Staphylococcus pseudintermedius. It holds 95 reactions and 120 genes.
Gene identifiers with a prefix, such as ssd:SPSINT_1022, appear to be sequence matches in KEGG and can belong to other species.

reaction | equation | compartment | EC | gene rule | PMID
2-oxoglutarate synthase | CO2 + H+ + Succinyl-CoA + Reducedferredoxin ⇌ CoA + 2-Oxoglutarate + Oxidizedferredoxin | cytosol | 1.2.7.3 | ssd:SPSINT_1022 or ssd:SPSINT_1023 | -
3'(2'),5'-BISPHOSPHATE-NUCLEOTIDASE-RXN | Adenosine 3-5-bisphosphate + H2O → Phosphate + AMP | cytosol | 3.1.3.7 | ssd:SPSINT_1460 or pca:Pcar_1558 or she:Shewmr4_1463 or kst:KSMBR1_2007 or flm:MY04_2966 or dal:Dalk_2742 | -
2-Acylglycerol Acylhydrolase | 2-Glyceride + H2O ⇌ Carboxylic acid + H+ + Glycerol | cytosol | 3.1.1.23 | bsan:CHH28_10000 | -
Monocarboxylic acid amide amidohydrolase | Monocarboxylic acid amide + H2O ⇌ NH3 + Carboxylic acid | cytosol | 3.5.1.4 | vei:Veis_0353 or lagg:B0E33_10030 | -
UDP-N-acetyl-D-glucosamine:protein-O-beta-N-acetyl-D-glucosaminyl transferase | UDP-N-acetylglucosamine + [Protein]-L-serine ⇌ UDP + [Protein]-3-O-(N-acetyl-D-glucosaminyl)-L-serine | cytosol | 2.4.1.255 | cyc:PCC7424_2942 | -
rxn03282 | 5beta-Cholestane-3alpha,7alpha,26-triol + NAD ⇌ 3alpha,7alpha-Dihydroxy-5beta-cholestan-26-al + NADH + H+ | cytosol | 1.1.1.1 | reh:H16_B1699 or std:SPPN_10495 or efa:EF0111 | -
3alpha,7alpha-Dihydroxy-5beta-cholestan-26-al:NAD+ oxidoreductase | H2O + NAD + 3alpha,7alpha-Dihydroxy-5beta-cholestan-26-al ⇌ 3alpha,7alpha-Dihydroxy-5beta-cholestanate + NADH + 2 H+ | cytosol | 1.2.1.3 | ssd:SPSINT_2083 or ssd:SPSINT_1673 or ssd:SPSINT_1785 or sld:T261_0279 | -
Malate Oxidase | O2 + L-Malate → H2O2 + Oxaloacetate | cytosol | 1.1.3.3 | ssd:SPSINT_2035 or ssd:SPSINT_2304 | -
N-Acetylmuramoyl-Ala amidohydrolase | N-Acetylmuramoyl-Ala + H2O ⇌ N-Acetyl-D-muramoate + L-Alanine | cytosol | 3.5.1.28 | slg:SLGD_02235 or dfg:B0537_14065 or tpz:Tph_c18470 or sdt:SPSE_0067 or cdj:BFC22_03470 or lmo:lmo2558 or ssd:SPSINT_1396 or sagq:EP23_04760 or roc:HF520_02550 or bcx:BCA_2566 or fpla:A4U99_03990 or sdt:SPSE_0936 or sdt:SPSE_0935 or bcy:Bcer98_3449 | -
Protein biosynthesis | 0.5 L-Alanine + 0.25 L-Arginine + 0.5 L-Asparagine + 0.5 L-Aspartate + 0.05 L-Cysteine + 0.25 L-Glutamine + 0.5 L-Glutamate + 0.5 Glycine + 0.05 L-Histidine + 0.5 L-Isoleucine + 0.5 L-Leucine + 0.5 L-Lysine + 0.25 L-Methionine + 0.5 L-Phenylalanine + 0.25 L-Proline + 0.5 L-Serine + 0.5 L-Threonine + 0.05 L-Tryptophan + 0.25 L-Tyrosine + 0.5 L-Valine + H2O + 20 ATP → Protein biosynthesis + 20 ADP + 20 Phosphate | cytosol | - | - | -
Biomass Reaction | 0.4 Protein biosynthesis + 0.15 RNA transcription + 0.05 DNA replication + 0.05 Lipid + 0.2 Cell Wall polymer + 0.2 Cofactor Pool + 20 H2O + 20 ATP → Biomass + 20 ADP + 20 Phosphate | cytosol | - | - | -
NADH:(quinone-acceptor) oxidoreductase | Vitamin K + NADH + H+ ⇌ Reduced Vitamin K + NAD | cytosol | 1.6.5.2 | bmyo:BG05_2706 | -
Methanol Hydrogen Peroxide Oxidoreductase | Methanol + H2O2 → Formaldehyde + 2 H2O | cytosol | 1.11.1.21, 1.11.1.6, 1.11.1.7 | ssd:SPSINT_2321 or rsa:RSal33209_0845 or ssd:SPSINT_0038 | -
CTP:tRNA cytidylyltransferase | tRNA with a 3' cytidine + CTP ⇌ tRNA with a 3' CC + PPi + H+ | cytosol | 2.7.7.72 | sdt:SPSE_1336 or taci:TDSAC_1224 | -
ATP:tRNA adenylyltransferase | tRNA with a 3' CC + ATP ⇌ tRNA with a 3' CCA end + PPi + H+ | cytosol | 2.7.7.72 | sdt:SPSE_1336 or taci:TDSAC_1224 | -
Cyanoglycoside glucohydrolase | Cyanoglycoside + H2O ⇌ Cyanohydrin + D-Glucose | cytosol | 3.2.1.21 | mfol:DXT68_14260 | -
B-Galactosidase | Galactose + D-Glucose → LACT + H2O | cytosol | 3.2.1.108, 3.2.1.23 | snl:BJD96_00855 or ssd:SPSINT_2247 | -
Nitrite:(acceptor) oxidoreductase | 2 Cytochrome c3+ + H2O + Nitrite ⇌ 2 Cytochrome c2+ + Nitrate + 3 H+ | cytosol | 1.7.99.4 | sdt:SPSE_0409 or mtu:Rv1736c or ssd:SPSINT_2067 or ssd:SPSINT_2065 | -
Pled | 2 GTP ⇌ cdiGMP + 2 PPi + 2 H+ | cytosol | 2.7.7.65 | tjr:TherJR_1765 or afl:Aflv_1936 or sua:Saut_0637 or bsm:BSM4216_0257 or gba:J421_2715 or azl:AZL_018680 or nko:Niako_1300 or arac:E0W69_007880 or mzi:HWN40_09105 or gsk:KN400_3320 or kst:KSMBR1_1896 | -
ATP:N-acetyl-D-glucosamine 1-phosphotransferase | N-Acetyl-beta-D-glucosamine + ATP ⇌ 2-acetamido-2-deoxy-1-O-phosphonato-alpha-D-glucopyranose + ADP + H+ | cytosol | 2.7.1.162 | pmz:HMPREF0659_A5818 or rva:Rvan_3095 | -
4-(phosphonooxy)threonine:NAD oxidoreductase | NAD + 4-(Phosphonooxy)-threonine → NADH + CO2 + 3-Amino-2-oxopropyl phosphate | cytosol | 1.1.1.262 | rhj:HZY79_12550 | -
2-Propyn-1-al:NAD+ oxidoreductase | 2-Propyn-1-al + H2O + NAD ⇌ Propynoate + NADH + 2 H+ | cytosol | 1.2.1.3 | ssd:SPSINT_2083 or ssd:SPSINT_1673 or ssd:SPSINT_1785 or sld:T261_0279 | -
4-Carboxy-4-hydroxy-2-oxoadipate hydro-lyase | 4-Carboxy-4-hydroxy-2-oxoadipate ⇌ 4-Carboxy-2-oxo-3-hexenedioate + H2O | cytosol | 4.2.1.80 | ebw:BWG_0239 | -
Histidinol dehydrogenase | H2O + 2 NAD + L-Histidinol ⇌ 2 NADH + 3 H+ + L-Histidine | cytosol | 1.1.1.23 | sdt:SPSE_0249 | -
Fructokinase | ATP + D-Fructose ⇌ ADP + H+ + D-fructose-6-phosphate | cytosol | 2.7.1.1, 2.7.1.4 | ssd:SPSINT_1704 | -
Protein N6 Octanoyl Lysine Sulfur Sulfurtransferase | 2 S + Protein N6-(octanoyl)lysine + S-Adenosyl-L-methionine ⇌ Protein N6-(lipoyl)lysine + L-Methionine + H+ + 5'-Deoxyadenosine | cytosol | - | ssd:SPSINT_0613 | -
N-acyl-L-homoserine-lactone lactonohydrolase | N-Acyl-L-homoserine lactone + H2O ⇌ N-Acyl-L-homoserine + H+ | cytosol | 3.1.1.81 | tav:G4V39_10870 | -
Atp:L-Selenomethione S-Adenosyltransferase | Selenomethionine + H2O + ATP ⇌ Se-Adenosylselenomethionine + Phosphate + PPi + H+ | cytosol | 2.5.1.6 | sdt:SPSE_1008 | -
tRNA-guanine:queuine tRNA-ribosyltransferase | Base Q + tRNA guanine ⇌ tRNA queuine + Guanine | cytosol | 2.4.2.29 | ssd:SPSINT_1403 or psf:PSE_3210 | -
Glucose 6-Phosphate Dehydrogenase (G6P-A) | NADP + 6-O-phosphonato-alpha-D-glucopyranose ⇌ NADPH + H+ + 6-phospho-D-glucono-1-5-lactone | cytosol | 1.1.1.49 | sdt:SPSE_1295 | -
ATP:adenylylsulfate 3'-phosphotransferase | ATP + Adenylylselenate ⇌ 3'-Phosphoadenylylselenate + ADP + H+ | cytosol | 2.7.1.25 | gox:GOX0926 or rpd:RPD_1153 or gur:Gura_3828 or aoz:HUE56_19560 or pmob:HG718_01310 | -
O3-Acetyl-L-serine acetate-lyase (adding hydrogen sulfide) | H2S2O3 + O-Acetyl-L-serine + trdrd ⇌ Acetate + H+ + Sulfite + L-Cysteine + trdox | cytosol | 2.5.1.47, 2.5.1.49 | gfe:Gferi_06120 or ssd:SPSINT_0176 or csr:Cspa_c17650 or ssd:SPSINT_2266 or sesp:BN6_39490 or pfla:Pflav_073950 or lgn:ABM34_10170 | -
O-Succinylhomoserine (Thiol)-Lyase | L-Cysteine + O-Succinyl-L-homoserine → Cystathionine + Succinate + H+ | cytosol | 2.5.1.48 | ssd:SPSINT_0023 | -
thiazole phosphate synthesis | ATP + L-Tyrosine + L-Cysteine + 1-deoxy-D-xylulose5-phosphate → 4-Hydroxy-benzylalcohol + H2O + CO2 + PPi + AMP + L-Alanine + 2 H+ + 4-Methyl-5--2-phosphoethyl-thiazole | cytosol | - | - | -
4-hydroxy-benzyl-alcohol dehydrogenase | 4-Hydroxy-benzylalcohol + NAD → p-Hydroxybenzaldehyde + NADH + H+ | cytosol | - | - | -
(S)-2-Acetolactate pyruvate-lyase (carboxylating) | Pyruvate + 2-Hydroxyethyl-ThPP ⇌ (2S)-2-hydroxy-2-methyl-3-oxobutanoate + TPP | cytosol | 2.2.1.6 | ssd:SPSINT_1719 or ssd:SPSINT_1720 | -
(S)-2-Aceto-2-hydroxybutanoate pyruvate-lyase (carboxylating) | 2-Oxobutyrate + 2-Hydroxyethyl-ThPP ⇌ 2-Aceto-2-hydroxybutanoate + TPP | cytosol | 2.2.1.6 | ssd:SPSINT_1719 or ssd:SPSINT_1720 | -
2-Acetolactate pyruvate-lyase (carboxylating) | Pyruvate + 2-Hydroxyethyl-ThPP ⇌ TPP + ALCTT | cytosol | 2.2.1.6 | ssd:SPSINT_1719 or ssd:SPSINT_1720 | -
Aconitate Hydratase, Glyoxysome | Citrate ⇌ Isocitrate | cytosol | 4.2.1.3 | sdt:SPSE_1422 | -
dTDPglucose 4-epimerase | dTDPglucose ⇌ dTDP-galactose | cytosol | 5.1.3.2 | sdt:SPSE_0283 or ssd:SPSINT_1941 | -
Purine-Nucleoside:Phosphate Ribosyltransferase | Purine + Ribose 1-phosphate → Nebularine + Phosphate | cytosol | 2.4.2.1 | ssd:SPSINT_1806 | -
2-dehydro-L-idonate:NADP+ 5-oxidoreductase | 2-Dehydro-D-galactonate + NADP ⇌ 2,5-diketo-D-gluconate + NADPH + H+ | cytosol | 1.1.1.274 | cart:PA27867_0140 or sdp:NCTC12225_01384 | -
Acylphosphatase | H2O + 1,3-Bisphospho-D-glycerate → Phosphate + H+ + 3-Phosphoglycerate | cytosol | 3.6.1.7 | ssd:SPSINT_1114 | -
glutathione-disulfide reductase | NADH + H+ + Oxidized glutathione ⇌ NAD + 2 GSH | cytosol | 1.8.1.7 | llm:llmg_2331 | -
menaquinol:O2 oxidoreductase (H+-transporting) | O2 + 2 Menaquinol ⇌ 2 H2O + 2 mql7 | cytosol | 1.10.3.12 | ssd:SPSINT_0765 or ssd:SPSINT_0764 or ssd:SPSINT_0766 or ssd:SPSINT_0763 | -
1.3.1.10-RXN | Acyl-[acyl-carrier protein] + NADP ⇌ trans-2,3-Dehydroacyl-[acyl-carrier protein] + NADPH + H+ | cytosol | 1.3.1.10, 1.3.1.104, 1.3.1.39 | ssd:SPSINT_0691 | -
[enzyme]-S-sulfanylcysteine:tRNA-uridine sulfurtransferase(ATP-hydrolysing) | tRNA uridine + C15812 + ATP ⇌ tRNA containing s2U + C15811 + PPi + AMP | cytosol | 2.8.1.4 | ssd:SPSINT_1386 | -
Dihydrolipoyllysine-Residue (2-Methylpropanoyl)Transferase, Isovaleryl-Coa Forming | S-(3-Methylbutanoyl)-dihydrolipoamide + CoA ⇌ Isovaleryl-CoA + Dihydrolipoamide | cytosol | 2.3.1.168 | ssd:SPSINT_1209 | -
Dihydrolipoamide Dehydrogenase | Dihydrolipoamide + NAD ⇌ Lipoamide + NADH + H+ | cytosol | 1.8.1.4 | cbar:PATL70BA_2412 or sdt:SPSE_1282 or ssd:SPSINT_0805 | -
PYRUVATEDECARB-RXN | Pyruvate + H+ + Lipoamide → S-Acetyldihydrolipoamide + CO2 | cytosol | 1.2.4.1 | sdp:NCTC12225_01938 or ssd:SPSINT_0803 | -
3-Methyl-2-Oxobutanoate:Lipoamide Oxidoreductase(Decarboxylating And Acceptor-2-Methylpropanoylating) | 3-Methyl-2-oxobutanoate + H+ + Lipoamide → S-(2-Methylpropionyl)-dihydrolipoamide + CO2 | cytosol | 1.2.4.4 | sta:STHERM_c19760 or ssd:SPSINT_1211 or ssd:SPSINT_1210 | -
2-oxoisovalerate dehydrogenase, putative / 3-methyl-2-oxobutanoate dehydrogenase, putative / branched-chain alpha-keto acid dehydrogenase E1 alpha subunit, putative | 2-Oxo-3-methylvalerate + H+ + Lipoamide ⇌ S-(2-Methylbutanoyl)-dihydrolipoamide + CO2 | cytosol | 1.2.4.4 | sta:STHERM_c19760 or ssd:SPSINT_1211 or ssd:SPSINT_1210 | -
Dihydrolipoyllysine-Residue (2-Methylpropanoyl)Transferase, 2-Methylbutanoyl-Coa Forming | CoA + S-(2-Methylbutanoyl)-dihydrolipoamide ⇌ 2-Methylbutyryl-CoA + Dihydrolipoamide | cytosol | 2.3.1.168 | ssd:SPSINT_1209 | -
GDP-mannose:D-Glc-beta-(1->4)-Glc-alpha-1-diphospho-ditrans,octacis-undecaprenol 3-alpha-mannosyltransferase | D-Glc-beta-(1->4)-Glc-alpha-1-diphospho-ditrans,octacis-undecaprenol + GDP-mannose ⇌ D-Man-alpha-(1->3)-D-Glc-beta-(1->4)-D-Glc-alpha-1-diphospho-ditrans,octacis-undecaprenol + GDP | cytosol | 2.4.1.252 | fes:HER31_17020 | -
2-Methyl-3-oxopropanoate:NAD+ oxidoreductase (CoA-propanoylating) | 3-Oxo-2-methylpropanoate + NAD + CoA ⇌ NADH + CO2 + Propionyl-CoA | cytosol | 1.2.1.27 | sdp:NCTC12225_00250 | -
6-Phospho-Beta-D-Glucosyl-(1->4)-D-Glucose 6-Phosphoglucohydrolase | cellobiose 6-phoshate + H2O ⇌ beta-D-Glucose + beta-D-Glucose 6-phosphate | cytosol | 3.2.1.86 | sdt:SPSE_0045 | -
R05659 | 2-Inosose → D-2,3-Diketo 4-deoxy-epi-inositol + H2O | cytosol | - | sdp:NCTC12225_00255 | -
Udp Glucose Nad 6 Oxidoreductase | H2O + NAD + UDP-glucose → NADH + 4 H+ + UDPglucuronate | cytosol | - | slu:KE3_0790 | -
acetyl-CoA:phosphinothricin N-acetyltransferase | L-2-Amino-4-(hydroxymethylphosphinyl)butanoate + Acetyl-CoA ⇌ N-Acetylphinothricin + CoA + H+ | cytosol | 2.3.1.183 | sast:CD934_19325 | -
R05617_c | 14 Farnesylfarnesylgeraniol + 37 1-4-Dihydroxy-2-naphthoate ⇌ 27 CO2 + 14 PPi + 135 H+ + 47 2dmmq7 | cytosol | - | ssd:SPSINT_0738 | -
ubiquinol:O2 oxidoreductase | O2 + 2 QH2 → 2 H2O + 2 Q | cytosol | 1.10.3.10, 1.10.3.11 | - | -
Glycerol-3-Phosphate: Acyl-Coa Acyltransferase (16:0) | H+ + Glycerol-3-phosphate + Palmitoyl-CoA → 1-hexadecanoyl-sn-glycerol 3-phosphate + CoA | cytosol | 2.3.1.15 | - | -
palmitoyl-1-acylglycerol-3-phosphate O-acyltransferase | Palmitoyl-CoA + 1-hexadecanoyl-sn-glycerol 3-phosphate → CoA + 1,2-dihexadecanoyl-sn-glycerol 3-phosphate | cytosol | 2.3.1.51 | - | -
CDP-diacylglycerol synthetase (n-C16:0) | 1,2-dihexadecanoyl-sn-glycerol 3-phosphate + CTP → CDP-1,2-dihexadecanoylglycerol + PPi + H+ | cytosol | 2.7.7.41 | - | -
Phosphatidylglycerol synthase (n-C16:0) | Glycerol-3-phosphate + CDP-1,2-dihexadecanoylglycerol → Phosphatidylglycerophosphate dihexadecanoyl + CMP | cytosol | 2.7.8.5 | - | -
Lipid composition | 0.005 Phosphatidylglycerophosphate ditetradecanoyl + 0.005 Phosphatidylglycerol dioctadecanoyl + 0.005 Diglucosyl-1,2 dipalmitoylglycerol + 0.005 Diglucosyl-1,2 dimyristoylglycerol + 0.005 Phosphatidylglycerophosphate dihexadecanoyl + 0.005 Monoglucosyl-1,2 dipalmitoylglycerol + 0.005 Monoglucosyl-1,2 dimyristoylglycerol → Lipid | cytosol | - | - | -
Phosphatidate phosphatase (n-C16:0) | H2O + 1,2-dihexadecanoyl-sn-glycerol 3-phosphate → Phosphate + H+ + 1,2-Diacyl-sn-glycerol dihexadecanoyl | cytosol | 3.1.3.4 | - | -
palmitoyl-UDP-glucosyltransferase (monoglucosyl) | 1,2-Diacyl-sn-glycerol dihexadecanoyl + UDP-glucose → Monoglucosyl-1,2 dipalmitoylglycerol + UDP | cytosol | - | - | -
palmitoyl-UDP-glucosyltransferase (diglucosyl) | UDP-glucose + Monoglucosyl-1,2 dipalmitoylglycerol → UDP + Diglucosyl-1,2 dipalmitoylglycerol | cytosol | - | - | -
4-amino-2-methyl-5-phosphomethylpyrimidine synthetase | H2O + NAD + AIR → NADH + 2 Formate + 3 H+ + 4-Amino-5-phosphomethyl-2-methylpyrimidine | cytosol | - | - | -
Peptidoglycan synthesis | Undecaprenyl-diphospho-N-acetylmuramoyl-(N-acetylglucosamine)-L-alanyl-gamma-D-glutamyl-L-lysyl-D-alanyl-D-alanine + Undecaprenyl-diphospho-N-acetylmuramoyl--N-acetylglucosamine-L-ala-D-glu-meso-2-6-diaminopimeloyl-D-ala-D-ala + 4 ATP + H2O → generic peptidoglycan (mass) + Bactoprenyl diphosphate + 0.5 D-Alanine + 4 ADP + 4 Phosphate | cytosol | - | - | -
Gram positive cell wall biosynthesis | 0.05 Teichoic acid + 1.5 generic peptidoglycan (mass) → Cell Wall polymer | cytosol | - | - | -
DNA replication | dATP + 0.5 dCTP + TTP + 0.5 dGTP + 4 ATP + H2O → DNA replication + 4 ADP + 4 Phosphate + PPi | cytosol | - | - | -
Teichoic acid biosynthesis | N-Acetyl-beta-D-mannosaminyl-1,4-N-acetyl-D- glucosaminyldiphosphoundecaprenol + CDPglycerol → Teichoic acid + CMP | cytosol | - | - | -
Cofactor Pool | 0.005 Mn2+ + 0.005 Ca2+ + 0.005 BIOT + 0.005 PAN + 0.005 Pyridoxol + 0.005 Folate + 0.005 Nicotinamide + 0.005 ABEE + 0.005 Riboflavin + 0.005 Thiamin + 0.005 Co2+ + 0.005 Mg + 0.005 Na+ + 0.005 Fe2+ + 0.005 K+ + 0.005 Cl- + 0.005 Acetyl-CoA + 0.0005 CoA + 0.0005 FAD + 0.005 NAD + 0.005 NADH + 0.005 NADP + 0.005 NADPH + 0.005 ATP + 0.005 ADP + 0.5 Phosphate + 0.005 PPi + 0.005 GTP + 0.005 GDP → Cofactor Pool | cytosol | - | - | -
RNA transcription | 0.5 CTP + 0.5 UTP + 2 ATP + 0.5 GTP + H2O → RNA transcription + 2 ADP + 2 Phosphate + PPi | cytosol | - | - | -
Fatty Acid Biosynthesis (N-C18:0) | 16 NADPH + 15 H+ + Acetoacetyl-ACP + 7 Malonyl-acyl-carrierprotein- → 8 H2O + 16 NADP + 7 CO2 + 7 ACP + Octadecanoyl-ACP | cytosol | - | - | -
1-octadecanoyl-sn-glycerol 3-phosphate O-acyltransferase (n-C18:0) | 1-octadecanoyl-sn-glycerol 3-phosphate + Octadecanoyl-ACP + 2 H+ → 1,2-dioctadecanoyl-sn-glycerol 3-phosphate + ACP | cytosol | 2.3.1.51 | - | -
CDP-diacylglycerol synthetase (n-C18:0) | CTP + 1,2-dioctadecanoyl-sn-glycerol 3-phosphate → PPi + H+ + CDP-1,2-dioctadecanoylglycerol | cytosol | 2.7.7.41 | - | -
Phosphatidylglycerol synthase (n-C18:0) | CDP-1,2-dioctadecanoylglycerol + Glycerol-3-phosphate → Phosphatidylglycerophosphate dioctadecanoyl + CMP | cytosol | 2.7.8.5 | - | -
phosphatidylglycerol phosphate phosphatase (n-C18:0) | H2O + Phosphatidylglycerophosphate dioctadecanoyl → Phosphate + H+ + Phosphatidylglycerol dioctadecanoyl | cytosol | 3.1.3.27 | - | -
glycerol-3-phosphate acyltransferase (C18:0) | H+ + Glycerol-3-phosphate + Octadecanoyl-ACP → ACP + 1-octadecanoyl-sn-glycerol 3-phosphate | cytosol | 2.3.1.15 | - | -
glycerol-3-phosphate acyltransferase (C14:0) | Glycerol-3-phosphate + Myristoyl-ACP → ACP + 1-tetradecanoyl-sn-glycerol 3-phosphate | cytosol | 2.3.1.15 | - | -
1-tetradecanoyl-sn-glycerol 3-phosphate O-acyltransferase (n-C14:0) | 1-tetradecanoyl-sn-glycerol 3-phosphate + H+ + Myristoyl-ACP → 1,2-ditetradecanoyl-sn-glycerol 3-phosphate + ACP | cytosol | 2.3.1.51 | - | -
CDP-diacylglycerol synthetase (n-C14:0) | CTP + 1,2-ditetradecanoyl-sn-glycerol 3-phosphate → CDP-1,2-ditetradecanoylglycerol + PPi + H+ | cytosol | 2.7.7.41 | - | -
Phosphatidylglycerol synthase (n-C14:0) | Glycerol-3-phosphate + CDP-1,2-ditetradecanoylglycerol → CMP + Phosphatidylglycerophosphate ditetradecanoyl | cytosol | 2.7.8.5 | - | -
Phosphatidate phosphatase (n-C14:0) | H2O + 1,2-ditetradecanoyl-sn-glycerol 3-phosphate → Phosphate + H+ + 1,2-Diacyl-sn-glycerol ditetradecanoyl | cytosol | 3.1.3.4 | - | -
myristoyl-UDP-glucosyltransferase (monoglucosyl) | 1,2-Diacyl-sn-glycerol ditetradecanoyl + UDP-glucose → Monoglucosyl-1,2 dimyristoylglycerol + UDP | cytosol | - | - | -
myristoyl-UDP-glucosyltransferase (diglucosyl) | UDP-glucose + Monoglucosyl-1,2 dimyristoylglycerol → UDP + Diglucosyl-1,2 dimyristoylglycerol | cytosol | - | - | -
Nitrite:Nitrite Oxidoreductase | 3 Nitrite → H2O + H+ + Nitrate + 2 NO | cytosol | 1.7.6.1 | - | -
nitric oxide, NAD(P)H2:oxygen oxidoreductase | NADH + 2 O2 + 2 NO → NAD + H+ + 2 Nitrate | cytosol | 1.14.12.17 | - | -
protoporphyrinogen oxidase anaerobic | ProtoporphyrinogenIX → 6 H+ + Protoporphyrin | cytosol | - | - | -
biotin carboxylase | ATP + H2CO3 + Holo-[carboxylase] ⇌ Carboxybiotin-carboxyl-carrier protein + ADP + Phosphate + H+ | cytosol | 6.3.4.14 | ssd:SPSINT_1370 or ssd:SPSINT_1223 | -
Acetyl-Coa Carboxylase (Biotin-Dependent) | Acetyl-CoA + Carboxybiotin-carboxyl-carrier protein ⇌ Malonyl-CoA + Holo-[carboxylase] | cytosol | 6.4.1.2 | sdp:NCTC12225_01313 or ssd:SPSINT_1457 | -
B-Ketoacyl Synthetase (Palmitate, N-C16:0) | 14 NADPH + Acetyl-CoA + 20 H+ + 7 Malonyl-CoA → 6 H2O + 14 NADP + 8 CoA + 7 CO2 + Palmitate | cytosol | - | - | -